Taurine and hypotaurine metabolism in Mobiluncus mulieris ATCC 35239
Subsystem of 871571.3 (emmamglass/ProbioticsAndWomensHealth), a genome-scale metabolic model of Mobiluncus mulieris ATCC 35239. It holds 3 reactions and 4 genes.
The model file names no subsystems; reactions are grouped by the subsystem or pathway that their identifiers have in BiGG, VMH, KEGG or MetaCyc, so a group may be only a fragment of its pathway.
The model names genes by KEGG entries, such as euz:DVS28_a0047. These are probably homologs, not this organism's own genes.

- Taurine + (5-L-Glutamyl)-peptide <-> 5-Glutamyl-taurine + Peptide in the cytosol. (5-L-Glutamyl)-Peptide:Taurine 5-Glutamyltransferase (EC 2.3.2.2), encoded by euz:DVS28_a0047 or hpaz:K756_11830.
- ATP + Acetate <-> Acetylphosphate + ADP in the cytosol. Acetate Kinase (Ec:2.7.2.1) (EC 2.7.2.15), encoded by mcu:HMPREF0573_10222.
- Phosphate + Acetyl-CoA <-> CoA + Acetylphosphate in the cytosol. Acetyl-Coa:Phosphate Acetyltransferase (EC 2.3.1.8), encoded by mcu:HMPREF0573_10221.

Genes: euz:DVS28_a0047, hpaz:K756_11830, mcu:HMPREF0573_10222, mcu:HMPREF0573_10221